Glycolysis / Gluconeogenesis in Holdemania massiliensis AP2
Subsystem of EMBL GEMs Holdemania massiliensis AP2, a genome-scale metabolic model of Holdemania massiliensis AP2. It holds 20 reactions and 26 genes.
The model file names no subsystems; reactions are grouped by the subsystem or pathway that their identifiers have in BiGG, VMH, KEGG or MetaCyc, so a group may be only a fragment of its pathway.

1. Enolase, EC 4.2.1.11
   D-Glycerate 2-phosphate <-> H2O + Phosphoenolpyruvate  (cytosol)
   Genes: eno [WP_020224757_1]

2. Pyruvate kinase, EC 2.7.1.40
   ADP + H+ + Phosphoenolpyruvate -> ATP + Pyruvate  (cytosol)
   Genes: pyk [WP_020223731_1]

3. L-lactate dehydrogenase, EC 1.1.1.27
   L-Lactate + NAD+ <-> H+ + NADH + Pyruvate  (cytosol)
   Genes: WP_020224546.1

4. Glycine-cleavage complex, EC 1.8.1.4
   NAD+ + Dihydrolipolprotein -> H+ + NADH + Lipoylprotein  (cytosol)
   Genes: WP_020224580.1 or WP_081587977.1

5. Phosphoglycerate mutase, EC 5.4.2.12
   D-Glycerate 2-phosphate <-> 3-Phospho-D-glycerate  (cytosol)
   Genes: WP_020223198.1 or WP_020223377.1 or WP_020223994.1

6. Phosphoglycerate kinase, EC 2.7.2.3
   3-Phospho-D-glycerate + ATP <-> 3-Phospho-D-glyceroyl phosphate + ADP  (cytosol)
   Genes: WP_020224760.1

7. Glyceraldehyde-3-phosphate dehydrogenase, EC 1.2.1.59
   Glyceraldehyde 3-phosphate + NAD+ + Phosphate <-> 3-Phospho-D-glyceroyl phosphate + H+ + NADH  (cytosol)
   Genes: gap [WP_020225407_1]

8. Fructose 6-phosphate aldolase, EC 4.1.2
   D-Fructose 6-phosphate <-> Dihydroxyacetone + Glyceraldehyde 3-phosphate  (cytosol)

9. Fructose-bisphosphate aldolase, EC 4.1.2.13
   D-Fructose 1,6-bisphosphate <-> Dihydroxyacetone phosphate + Glyceraldehyde 3-phosphate  (cytosol)
   Genes: fba [WP_006058291_1] or WP_020223344.1 or WP_020224020.1 or WP_020225159.1

10. Triose-phosphate isomerase, EC 5.3.1.1
   Dihydroxyacetone phosphate <-> Glyceraldehyde 3-phosphate  (cytosol)
   Genes: tpiA [WP_020224759_1]

11. Glucose-6-phosphate phosphatase, EC 3.1.3.9
   D-Glucose 6-phosphate + H2O -> D-Glucose + Phosphate  (cytosol)
   Genes: WP_020223771.1 or WP_020224635.1

12. Hexokinase (D-glucose:ATP), EC 2.7.1.2
   ATP + D-Glucose -> ADP + D-Glucose 6-phosphate + H+  (cytosol)
   Genes: ACGHUN_RS12370 [WP_020224121_1]

13. Glucose-6-phosphate isomerase, EC 5.3.1.9
   D-Glucose 6-phosphate <-> D-Fructose 6-phosphate  (cytosol)
   Genes: WP_020223944.1

14. Phosphofructokinase, EC 2.7.1.11
   ATP + D-Fructose 6-phosphate -> ADP + D-Fructose 1,6-bisphosphate + H+  (cytosol)
   Genes: pfkA [WP_020223732_1]

15. Phosphofructokinase (ppi-dependent, EC 2.7.1.90
   D-Fructose 6-phosphate + Diphosphate -> D-Fructose 1,6-bisphosphate + H+ + Phosphate  (cytosol)
   Genes: ACGHUN_RS06475 [WP_040451094_1]

16. 1,4-alpha-glucan branching enzyme (glycogen -> bglycogen), EC 2.4.1.18
   Glycogen -> Branching glycogen  (cytosol)
   Genes: glgB [WP_020224778_1]

17. Glycogen debranching enzyme (bglycogen -> glycogen), EC 2.4.1.18
   Branching glycogen -> Glycogen  (cytosol)

18. Glycogen phosphorylase
   Glycogen + Phosphate -> D-Glucose 1-phosphate  (cytosol)
   Genes: WP_020224777.1 or glgB [WP_020224778_1]

19. Glucose-1-phosphate adenylyltransferase, EC 2.7.7.27
   ATP + D-Glucose 1-phosphate + H+ -> ADPglucose + Diphosphate  (cytosol)
   Genes: glgD [WP_020224762_1] or ACGHUN_RS04155 [WP_020224763_1]

20. Glycogen synthase (ADPGlc), EC 2.4.1.21
   ADPglucose -> ADP + Glycogen + H+  (cytosol)
   Genes: WP_020224761.1